Pathway: Metabolic pathways - Bradyrhizobium sp. BF49 (part 4 of 9)
KEGG pathway brad01100
Organism: Bradyrhizobium sp. BF49 (Prokaryotes > Bacteria > Alphaproteobacteria > Bradyrhizobium)
Derived from the reference map by orthology, which does not show that the pathway is active here.

## 3-Hydroxypropionate bi-cycle (module M00376, partly present)
Step 10: Succinyl-CoA <=> Succinate. Reaction R00406. No gene is listed for this step.
Step 11: Succinate <=> Fumarate. Reaction R02164 (BF49_0338, BF49_0337, BF49_5283, BF49_0340, BF49_0339), as in step 8 of module M00009.
Step 12: Fumarate <=> (S)-Malate. Reaction R01082 (BF49_5845, BF49_5155), as in step 9 of module M00009.
Step 13: (S)-Malate <=> L-Malyl-CoA. Reaction R00406. No gene is listed for this step.
Step 14: L-Malyl-CoA <=> Acetyl-CoA + Glyoxylate. Reaction R00473 (BF49_2901), as in step 5 of module M00012.
Step 15: From the product of step 6: Propanoyl-CoA <=> L-erythro-3-Methylmalyl-CoA. Propanoyl-CoA + Glyoxylate <=> L-erythro-3-Methylmalyl-CoA (R00934, EC 4.1.3.24). Catalysed by malyl-CoA/(S)-citramalyl-CoA lyase: BF49_2901.
Step 16: L-erythro-3-Methylmalyl-CoA <=> 2-Methylfumaryl-CoA. Reaction R05076. No gene is listed for this step.
Step 17: 2-Methylfumaryl-CoA <=> 3-Methylfumaryl-CoA. Reaction R09283. No gene is listed for this step.
Step 18: 3-Methylfumaryl-CoA <=> (3S)-Citramalyl-CoA. 3-Methylfumaryl-CoA + H2O <=> (3S)-Citramalyl-CoA (R09282, EC 4.2.1.153). Catalysed by 3-methylfumaryl-CoA hydratase: BF49_2777.
Step 19: (3S)-Citramalyl-CoA <=> Acetyl-CoA + Pyruvate (R00237, EC 4.1.3.25). Catalysed by malyl-CoA/(S)-citramalyl-CoA lyase: BF49_2901.

## Cobalamin biosynthesis, anaerobic, uroporphyrinogen III => sirohydrochlorin => cobyrinate a,c-diamide (module M00924, partly present)
Step 1: Uroporphyrinogen III <=> Precorrin 2. Reaction R03194 (BF49_4254, BF49_1425), as in step 1 of module M00925.
Step 2: Precorrin 2 <=> Sirohydrochlorin. Precorrin 2 + NAD+ <=> Sirohydrochlorin + NADH + H+ (R03947, EC 1.3.1.76). Catalysed by uroporphyrin-III C-methyltransferase / precorrin-2 dehydrogenase / sirohydrochlorin ferrochelatase: BF49_4254.
Step 3: Sirohydrochlorin <=> Cobalt-sirohydrochlorin. Reaction R05807. No gene is listed for this step.
Step 4: Cobalt-sirohydrochlorin <=> Cobalt-factor III. Cobalt-sirohydrochlorin + S-Adenosyl-L-methionine <=> Cobalt-factor III + S-Adenosyl-L-homocysteine (R05808, EC 2.1.1.151). Catalysed by precorrin-2/cobalt-factor-2 C20-methyltransferase: BF49_1432.
Step 5: Cobalt-factor III <=> Cobalt-precorrin 4. S-Adenosyl-L-methionine + Cobalt-factor III + Reduced acceptor <=> S-Adenosyl-L-homocysteine + Cobalt-precorrin 4 + Acceptor (R11580, EC 2.1.1.272). Catalysed by precorrin-3B C17-methyltransferase / cobalt-factor III methyltransferase: BF49_1431.
Step 6: Cobalt-precorrin 4 <=> Cobalt-precorrin 5A. Cobalt-precorrin 4 + S-Adenosyl-L-methionine <=> Cobalt-precorrin 5A + S-Adenosyl-L-homocysteine (R05810, EC 2.1.1.271). Catalysed by precorrin-4/cobalt-precorrin-4 C11-methyltransferase: BF49_1427.
Step 7: Cobalt-precorrin 5A <=> Cobalt-precorrin 5B. Cobalt-precorrin 5A + H2O <=> Cobalt-precorrin 5B + Acetaldehyde (R07772, EC 3.7.1.12). Catalysed by cobalt-precorrin 5A hydrolase: BF49_1428.
Step 8: Cobalt-precorrin 5B <=> Cobalt-precorrin 6. Reaction R07773. No gene is listed for this step.
Step 9: Cobalt-precorrin 6 <=> Cobalt-dihydro-precorrin 6. Cobalt-precorrin 6 + NADH + H+ <=> Cobalt-dihydro-precorrin 6 + NAD+ (R05812, EC 1.3.1.106). Catalysed by precorrin-6A/cobalt-precorrin-6A reductase: BF49_1430.
Step 10: Cobalt-dihydro-precorrin 6 <=> Cobalt-precorrin 7. Cobalt-dihydro-precorrin 6 + S-Adenosyl-L-methionine <=> Cobalt-precorrin 7 + S-Adenosyl-L-homocysteine + CO2 (R07774, EC 2.1.1.196). Catalysed by precorrin-6B C5,15-methyltransferase / cobalt-precorrin-6B C5,C15-methyltransferase: BF49_1429.
Step 11: Cobalt-precorrin 7 <=> Cobalt-precorrin 8. Cobalt-precorrin 7 + S-Adenosyl-L-methionine <=> Cobalt-precorrin 8 + S-Adenosyl-L-homocysteine (R07775, EC 2.1.1.289). Catalysed by precorrin-6B C5,15-methyltransferase / cobalt-precorrin-6B C5,C15-methyltransferase: BF49_1429.
Step 12: Cobalt-precorrin 8 <=> Cobyrinate (R05814, EC 5.4.99.60). Catalysed by precorrin-8X/cobalt-precorrin-8 methylmutase: BF49_1433.
Step 13: Cobyrinate <=> Cob(II)yrinate a,c diamide. Cobyrinate + 2 L-Glutamine + 2 ATP + 2 H2O <=> Cob(II)yrinate a,c diamide + 2 L-Glutamate + 2 ADP + 2 Orthophosphate (R05815, EC 6.3.5.11). Catalysed by cobyrinic acid a,c-diamide synthase: BF49_1426.

## Heme biosynthesis, plants and bacteria, glutamate => heme (module M00121, partly present)
Step 1: L-Glutamate <=> L-Glutamyl-tRNA(Glu). tRNA(Glu) + L-Glutamate + ATP <=> L-Glutamyl-tRNA(Glu) + Diphosphate + AMP (R05578, EC 6.1.1.17). Catalysed by glutamyl-tRNA synthetase: BF49_6723.
Step 2: L-Glutamyl-tRNA(Glu) <=> (S)-4-Amino-5-oxopentanoate. Reaction R04109. No gene is listed for this step.
Step 3: (S)-4-Amino-5-oxopentanoate <=> 5-Aminolevulinate. 5-Aminolevulinate <=> (S)-4-Amino-5-oxopentanoate (R02272, EC 5.4.3.8). Catalysed by glutamate-1-semialdehyde 2,1-aminomutase: BF49_5017, BF49_5673.
Step 4: 5-Aminolevulinate <=> Porphobilinogen. 2 5-Aminolevulinate <=> Porphobilinogen + 2 H2O (R00036, EC 4.2.1.24). Catalysed by porphobilinogen synthase: BF49_6537, BF49_6538.
Step 5: Porphobilinogen <=> Hydroxymethylbilane. 4 Porphobilinogen + H2O <=> Hydroxymethylbilane + 4 Ammonia (R00084, EC 2.5.1.61). Catalysed by hydroxymethylbilane synthase: BF49_2404.
Step 6: Hydroxymethylbilane <=> Uroporphyrinogen III. Hydroxymethylbilane <=> Uroporphyrinogen III + H2O (R03165, EC 4.2.1.75). Catalysed by uroporphyrinogen-III synthase: BF49_0274, BF49_5690.
Step 7: Uroporphyrinogen III <=> Coproporphyrinogen III. Uroporphyrinogen III <=> Coproporphyrinogen III + 4 CO2 (R03197, EC 4.1.1.37). Catalysed by uroporphyrinogen decarboxylase: BF49_2403.
Step 8: Coproporphyrinogen III <=> Protoporphyrinogen IX. Coproporphyrinogen III + Oxygen <=> Protoporphyrinogen IX + 2 CO2 + 2 H2O (R03220, EC 1.3.3.3). Catalysed by coproporphyrinogen III oxidase: BF49_2311. Alternatively: Coproporphyrinogen III + 2 S-Adenosyl-L-methionine <=> Protoporphyrinogen IX + 2 CO2 + 2 L-Methionine + 2 5'-Deoxyadenosine (R06895, EC 1.3.98.3). Catalysed by oxygen-independent coproporphyrinogen III oxidase: BF49_4445.
Step 9: Protoporphyrinogen IX <=> Protoporphyrin. Protoporphyrinogen IX + 3 Acceptor <=> Protoporphyrin + 3 Reduced acceptor (R12605, EC 1.3.99.-). Catalysed by protoporphyrinogen IX oxidase: BF49_0208.
Step 10: Protoporphyrin <=> Heme. Protoporphyrin + Fe2+ <=> Heme + 2 H+ (R00310, EC 4.98.1.1). Catalysed by protoporphyrin/coproporphyrin ferrochelatase: BF49_3180.

## Photorespiration (module M00532, partly present)
Step 1: D-Ribulose 1,5-bisphosphate <=> 2-Phosphoglycolate + 3-Phospho-D-glycerate. D-Ribulose 1,5-bisphosphate + Oxygen <=> 3-Phospho-D-glycerate + 2-Phosphoglycolate (R03140, EC 4.1.1.39). Catalysed by ribulose-bisphosphate carboxylase large chain: BF49_2160; ribulose-bisphosphate carboxylase small chain: BF49_2159.
Step 2: 2-Phosphoglycolate <=> Glycolate. 2-Phosphoglycolate + H2O <=> Glycolate + Orthophosphate (R01334, EC 3.1.3.18). Catalysed by phosphoglycolate phosphatase: BF49_1290, BF49_6426, BF49_6823.
Step 3: Glycolate + Oxygen <=> Glyoxylate + Hydrogen peroxide (R00475, EC 1.1.3.15). Catalysed by glycolate dehydrogenase FAD-linked subunit: BF49_3075; glycolate dehydrogenase FAD-binding subunit: BF49_3074; glycolate dehydrogenase iron-sulfur subunit: BF49_3073.
Step 4: Hydrogen peroxide => Oxygen. Reaction R00009. No gene is listed for this step.
Step 5: From the product of step 3: Glyoxylate + L-Glutamate <=> 2-Oxoglutarate + Glycine. Glycine + 2-Oxoglutarate <=> Glyoxylate + L-Glutamate (R00372, EC 2.6.1.44, 2.6.1.-). Catalysed by alanine-glyoxylate transaminase / serine-glyoxylate transaminase / serine-pyruvate transaminase: BF49_0473, BF49_5632; 2-aminoadipate transaminase: BF49_2115.
Alternative to step 5: Glyoxylate <=> Glycine. L-Alanine + Glyoxylate <=> Pyruvate + Glycine (R00369, EC 2.6.1.44, 2.6.1.-). Catalysed by alanine-glyoxylate transaminase / serine-glyoxylate transaminase / serine-pyruvate transaminase: BF49_0473, BF49_5632; 2-aminoadipate transaminase: BF49_2115.
Step 6: Glycine <=> L-Serine. 5,10-Methylenetetrahydrofolate + Glycine + H2O <=> Tetrahydrofolate + L-Serine (R00945, EC 2.1.2.1). Catalysed by glycine hydroxymethyltransferase: BF49_6544.
Step 7: L-Serine + Glyoxylate <=> Hydroxypyruvate + Glycine (R00588, EC 2.6.1.45). Catalysed by alanine-glyoxylate transaminase / serine-glyoxylate transaminase / serine-pyruvate transaminase: BF49_0473, BF49_5632.
Step 8: Hydroxypyruvate <=> D-Glycerate. D-Glycerate + NAD+ <=> Hydroxypyruvate + NADH + H+ (R01388, EC 1.1.1.26, 1.1.1.81). Catalysed by glyoxylate reductase: BF49_0069; glyoxylate/hydroxypyruvate reductase: BF49_4361, BF49_4940. Alternatively: D-Glycerate + NADP+ <=> Hydroxypyruvate + NADPH + H+ (R01392, EC 1.1.1.79, 1.1.1.81). Catalysed by glyoxylate/hydroxypyruvate reductase: BF49_4361, BF49_4940.
Step 9: D-Glycerate <=> 3-Phospho-D-glycerate. Reaction R01514. No gene is listed for this step.
Step 10: From the product of step 7: Glycine <=> Ammonia. Reaction R01221 (BF49_5884, BF49_0410, BF49_6764, BF49_5886, BF49_5885), as in step 4 of module M00621.

## KDO2-lipid A biosynthesis, Raetz pathway, LpxL-LpxM type (module M00060, partly present)
Step 1: UDP-N-acetyl-alpha-D-glucosamine <=> UDP-3-O-(3-hydroxytetradecanoyl)-N-acetylglucosamine. (3R)-3-Hydroxytetradecanoyl-[acyl-carrier protein] + UDP-N-acetyl-alpha-D-glucosamine <=> Acyl-carrier protein + UDP-3-O-(3-hydroxytetradecanoyl)-N-acetylglucosamine (R04567, EC 2.3.1.129). Catalysed by UDP-N-acetylglucosamine acyltransferase: BF49_6713.
Step 2: UDP-3-O-(3-hydroxytetradecanoyl)-N-acetylglucosamine <=> UDP-3-O-(3-hydroxytetradecanoyl)-D-glucosamine. UDP-3-O-(3-hydroxytetradecanoyl)-N-acetylglucosamine + H2O <=> UDP-3-O-(3-hydroxytetradecanoyl)-D-glucosamine + Acetate (R04587, EC 3.5.1.108). Catalysed by UDP-3-O-[3-hydroxymyristoyl] N-acetylglucosamine deacetylase: BF49_5062.
Step 3: UDP-3-O-(3-hydroxytetradecanoyl)-D-glucosamine <=> UDP-2,3-bis(3-hydroxytetradecanoyl)glucosamine. UDP-3-O-(3-hydroxytetradecanoyl)-D-glucosamine + (3R)-3-Hydroxytetradecanoyl-[acyl-carrier protein] <=> UDP-2,3-bis(3-hydroxytetradecanoyl)glucosamine + Acyl-carrier protein (R04550, EC 2.3.1.191). Catalysed by UDP-3-O-[3-hydroxymyristoyl] glucosamine N-acyltransferase: BF49_6710.
Step 4: UDP-2,3-bis(3-hydroxytetradecanoyl)glucosamine <=> Lipid X. UDP-2,3-bis(3-hydroxytetradecanoyl)glucosamine + H2O <=> UMP + Lipid X (R04549, EC 3.6.1.54). Catalysed by UDP-2,3-diacylglucosamine hydrolase: BF49_6714.
Step 5: UDP-2,3-bis(3-hydroxytetradecanoyl)glucosamine + Lipid X <=> Lipid A disaccharide. UDP-2,3-bis(3-hydroxytetradecanoyl)glucosamine + Lipid X <=> UDP + Lipid A disaccharide (R04606, EC 2.4.1.182). Catalysed by lipid-A-disaccharide synthase: BF49_6715.
Step 6: Lipid A disaccharide <=> 2,3,2'3'-Tetrakis(3-hydroxytetradecanoyl)-D-glucosaminyl-1,6-beta-D-glucosamine 1,4'-bisphosphate. ATP + Lipid A disaccharide <=> ADP + 2,3,2'3'-Tetrakis(3-hydroxytetradecanoyl)-D-glucosaminyl-1,6-beta-D-glucosamine 1,4'-bisphosphate (R04657, EC 2.7.1.130). Catalysed by tetraacyldisaccharide 4'-kinase: BF49_3044.
Step 7: 2,3,2'3'-Tetrakis(3-hydroxytetradecanoyl)-D-glucosaminyl-1,6-beta-D-glucosamine 1,4'-bisphosphate <=> 3-Deoxy-D-manno-octulosonyl-lipid IV(A). 2,3,2'3'-Tetrakis(3-hydroxytetradecanoyl)-D-glucosaminyl-1,6-beta-D-glucosamine 1,4'-bisphosphate + CMP-3-deoxy-D-manno-octulosonate <=> 3-Deoxy-D-manno-octulosonyl-lipid IV(A) + CMP (R04658, EC 2.4.99.12). Catalysed by 3-deoxy-D-manno-octulosonic-acid transferase: BF49_3045.
Step 8: 3-Deoxy-D-manno-octulosonyl-lipid IV(A) <=> KDO2-lipid IVA. 3-Deoxy-D-manno-octulosonyl-lipid IV(A) + CMP-3-deoxy-D-manno-octulosonate <=> KDO2-lipid IVA + CMP (R05074, EC 2.4.99.13). Catalysed by 3-deoxy-D-manno-octulosonic-acid transferase: BF49_3045.
Step 9: KDO2-lipid IVA <=> Lauroyl-KDO2-lipid IV(A). Dodecanoyl-[acyl-carrier protein] + KDO2-lipid IVA <=> Lauroyl-KDO2-lipid IV(A) + Acyl-carrier protein (R05146, EC 2.3.1.241). Catalysed by Kdo2-lipid IVA lauroyltransferase/acyltransferase: BF49_1242.
Step 10: Lauroyl-KDO2-lipid IV(A) <=> KDO2-lipid A. Reaction R05075. No gene is listed for this step.

## Methionine biosynthesis, aspartate => homoserine => methionine (module M00017, partly present)
Step 1: L-Aspartate <=> 4-Phospho-L-aspartate. Reaction R00480 (BF49_0563), as in step 1 of module M00016.
Step 2: 4-Phospho-L-aspartate <=> L-Aspartate 4-semialdehyde. Reaction R02291 (BF49_0353, BF49_6838), as in step 2 of module M00016.
Step 3: L-Aspartate 4-semialdehyde <=> L-Homoserine. Reaction R01773 (BF49_0689), as in step 3 of module M00018. Alternatively: Reaction R01775 (BF49_0689), as in step 3 of module M00018.
Step 4: L-Homoserine <=> O-Succinyl-L-homoserine. Succinyl-CoA + L-Homoserine <=> CoA + O-Succinyl-L-homoserine (R01777, EC 2.3.1.46). Catalysed by homoserine O-acetyltransferase/O-succinyltransferase: BF49_3259, BF49_4126, BF49_4572, BF49_4972; homoserine O-succinyltransferase/O-acetyltransferase: BF49_0539.
Step 5: O-Succinyl-L-homoserine <=> L-Cystathionine. Reaction R03260. No gene is listed for this step.
Step 6: From the product of step 3: L-Homoserine <=> O-Phospho-L-homoserine. Reaction R01771 (BF49_3348), as in step 4 of module M00018.
Step 7: O-Phospho-L-homoserine <=> L-Cystathionine. Reaction R13363. No gene is listed for this step.
Step 8: L-Cystathionine <=> L-Homocysteine. L-Cystathionine + H2O <=> L-Homocysteine + Ammonia + Pyruvate (R01286, EC 4.4.1.13). Catalysed by cysteine-S-conjugate beta-lyase: BF49_7070.
Step 9: L-Homocysteine <=> L-Methionine. 5-Methyltetrahydrofolate + L-Homocysteine <=> Tetrahydrofolate + L-Methionine (R00946, EC 2.1.1.13). Catalysed by 5-methyltetrahydrofolate--homocysteine methyltransferase: BF49_4190. Alternatively: 5-Methyltetrahydropteroyltri-L-glutamate + L-Homocysteine <=> Tetrahydropteroyltri-L-glutamate + L-Methionine (R04405, EC 2.1.1.14). Catalysed by 5-methyltetrahydropteroyltriglutamate--homocysteine methyltransferase: BF49_6044.

## Riboflavin biosynthesis, plants and bacteria, GTP => riboflavin/FMN/FAD (module M00125, partly present)
Step 1: GTP <=> 2,5-Diamino-6-(5-phospho-D-ribosylamino)pyrimidin-4(3H)-one. GTP + 4 H2O <=> Formate + 2,5-Diamino-6-(5-phospho-D-ribosylamino)pyrimidin-4(3H)-one + 2 Orthophosphate (R00425, EC 3.5.4.25). Catalysed by 3,4-dihydroxy 2-butanone 4-phosphate synthase / GTP cyclohydrolase II: BF49_2112.
Step 2: 2,5-Diamino-6-(5-phospho-D-ribosylamino)pyrimidin-4(3H)-one <=> 5-Amino-6-(5'-phosphoribosylamino)uracil. 2,5-Diamino-6-(5-phospho-D-ribosylamino)pyrimidin-4(3H)-one + H2O <=> 5-Amino-6-(5'-phosphoribosylamino)uracil + Ammonia (R03459, EC 3.5.4.26). Catalysed by diaminohydroxyphosphoribosylaminopyrimidine deaminase / 5-amino-6-(5-phosphoribosylamino)uracil reductase: BF49_6546.
Step 3: 5-Amino-6-(5'-phosphoribosylamino)uracil <=> 5-Amino-6-(5'-phospho-D-ribitylamino)uracil. 5-Amino-6-(5'-phospho-D-ribitylamino)uracil + NADP+ <=> 5-Amino-6-(5'-phosphoribosylamino)uracil + NADPH + H+ (R03458, EC 1.1.1.193). Catalysed by diaminohydroxyphosphoribosylaminopyrimidine deaminase / 5-amino-6-(5-phosphoribosylamino)uracil reductase: BF49_6546.
Step 4: 5-Amino-6-(5'-phospho-D-ribitylamino)uracil <=> 5-Amino-6-(1-D-ribitylamino)uracil. Reaction R07280. No gene is listed for this step.
Step 5: New starting compound: D-Ribulose 5-phosphate <=> L-3,4-Dihydroxybutan-2-one 4-phosphate. D-Ribulose 5-phosphate <=> L-3,4-Dihydroxybutan-2-one 4-phosphate + Formate (R07281, EC 4.1.99.12). Catalysed by 3,4-dihydroxy 2-butanone 4-phosphate synthase / GTP cyclohydrolase II: BF49_2112.
Step 6: 5-Amino-6-(1-D-ribitylamino)uracil + L-3,4-Dihydroxybutan-2-one 4-phosphate <=> 6,7-Dimethyl-8-(D-ribityl)lumazine. 5-Amino-6-(1-D-ribitylamino)uracil + L-3,4-Dihydroxybutan-2-one 4-phosphate <=> 6,7-Dimethyl-8-(D-ribityl)lumazine + 2 H2O + Orthophosphate (R04457, EC 2.5.1.78). Catalysed by 6,7-dimethyl-8-ribityllumazine synthase: BF49_2985, BF49_6548.
Step 7: 6,7-Dimethyl-8-(D-ribityl)lumazine <=> Riboflavin. 2 6,7-Dimethyl-8-(D-ribityl)lumazine <=> Riboflavin + 5-Amino-6-(1-D-ribitylamino)uracil (R00066, EC 2.5.1.9). Catalysed by riboflavin synthase: BF49_6547.
Step 8: Riboflavin <=> FMN. ATP + Riboflavin <=> ADP + FMN (R00549, EC 2.7.1.26). Catalysed by riboflavin kinase / FMN adenylyltransferase: BF49_3019.
Step 9: FMN <=> FAD. ATP + FMN <=> Diphosphate + FAD (R00161, EC 2.7.7.2). Catalysed by riboflavin kinase / FMN adenylyltransferase: BF49_3019.

## Formaldehyde assimilation, serine pathway (module M00346, partly present)
Step 1: Glycine <=> L-Serine. Reaction R00945 (BF49_6544), as in step 6 of module M00532.
Step 2: L-Serine <=> Hydroxypyruvate. Reaction R00588 (BF49_0473, BF49_5632), as in step 7 of module M00532.
Step 3: Hydroxypyruvate <=> D-Glycerate. Reaction R01388 (BF49_0069, BF49_4361, BF49_4940), as in step 8 of module M00532.
Step 4: D-Glycerate <=> 2-Phospho-D-glycerate. D-Glycerate + ATP <=> 2-Phospho-D-glycerate + ADP (R08572, EC 2.7.1.165). Catalysed by glycerate 2-kinase: BF49_4162.
Step 5: 2-Phospho-D-glycerate <=> Phosphoenolpyruvate. Reaction R00658 (BF49_6749), as in step 2 of module M00003.
Step 6: Phosphoenolpyruvate <=> Oxaloacetate. Orthophosphate + Oxaloacetate <=> H2O + Phosphoenolpyruvate + CO2 (R00345, EC 4.1.1.31). Catalysed by phosphoenolpyruvate carboxylase: BF49_1737.
Step 7: Oxaloacetate <=> (S)-Malate. Reaction R00342 (BF49_0402), as in step 10 of module M00009.
Step 8: (S)-Malate <=> L-Malyl-CoA. Reaction R01256. No gene is listed for this step.
Step 9: L-Malyl-CoA <=> Glyoxylate. Reaction R00473 (BF49_2901), as in step 5 of module M00012.
Step 10: Glyoxylate <=> Glycine. Reaction R00588 (BF49_0473, BF49_5632), as in step 7 of module M00532.

## Deoxyribonucleotide biosynthesis, ADP/GDP/CDP/UDP => dATP/dGTP/dCTP/dUTP (module M00053, partly present)
Step 1: ADP <=> dADP. dADP + Thioredoxin disulfide + H2O <=> Thioredoxin + ADP (R02017, EC 1.17.4.1). Catalysed by ribonucleoside-diphosphate reductase alpha chain: BF49_0774.
Step 2: dADP <=> dATP. ATP + dADP <=> ADP + dATP (R01137, EC 2.7.4.6). Catalysed by nucleoside-diphosphate kinase: BF49_0951.
Step 3: New starting compound: GDP <=> dGDP. dGDP + Thioredoxin disulfide + H2O <=> GDP + Thioredoxin (R02019, EC 1.17.4.1). Catalysed by ribonucleoside-diphosphate reductase alpha chain: BF49_0774.
Step 4: dGDP <=> dGTP. ATP + dGDP <=> ADP + dGTP (R01857, EC 2.7.4.6). Catalysed by nucleoside-diphosphate kinase: BF49_0951.
Step 5: New starting compound: CDP <=> dCDP. dCDP + Thioredoxin disulfide + H2O <=> Thioredoxin + CDP (R02024, EC 1.17.4.1). Catalysed by ribonucleoside-diphosphate reductase alpha chain: BF49_0774.
Step 6: dCDP <=> dCTP. ATP + dCDP <=> ADP + dCTP (R02326, EC 2.7.4.6). Catalysed by nucleoside-diphosphate kinase: BF49_0951.
Step 7: New starting compound: UDP <=> dUDP. dUDP + Thioredoxin disulfide + H2O <=> Thioredoxin + UDP (R02018, EC 1.17.4.1). Catalysed by ribonucleoside-diphosphate reductase alpha chain: BF49_0774.
Step 8: dUDP <=> dUTP. ATP + dUDP <=> ADP + dUTP (R02331, EC 2.7.4.6). Catalysed by nucleoside-diphosphate kinase: BF49_0951.

## Ethylmalonyl pathway (module M00373, partly present)
Step 1: Acetyl-CoA <=> Acetoacetyl-CoA. Reaction R00238 (BF49_0553, BF49_1103, BF49_1131, BF49_1756, BF49_2374, BF49_2922, BF49_3229, BF49_3996, BF49_4174, BF49_5415, BF49_6294, BF49_6453), as in step 28 of module M00087.
Step 2: Acetoacetyl-CoA <=> (R)-3-Hydroxybutanoyl-CoA. (R)-3-Hydroxybutanoyl-CoA + NADP+ <=> Acetoacetyl-CoA + NADPH + H+ (R01977, EC 1.1.1.36). Catalysed by acetoacetyl-CoA reductase: BF49_0554.
Step 3: (R)-3-Hydroxybutanoyl-CoA <=> Crotonoyl-CoA. Reaction R03027. No gene is listed for this step.
Step 4: Crotonoyl-CoA <=> (2S)-Ethylmalonyl-CoA. Reaction R09291. No gene is listed for this step.
Step 5: (2S)-Ethylmalonyl-CoA <=> (2R)-Ethylmalonyl-CoA (R09979, EC 5.1.99.1). Catalysed by methylmalonyl-CoA/ethylmalonyl-CoA epimerase: BF49_6655.
Step 6: (2R)-Ethylmalonyl-CoA <=> (2S)-Methylsuccinyl-CoA. Reaction R09292. No gene is listed for this step.
Step 7: (2S)-Methylsuccinyl-CoA <=> 2-Methylfumaryl-CoA. Reaction R09293. No gene is listed for this step.
Step 8: 2-Methylfumaryl-CoA <=> L-erythro-3-Methylmalyl-CoA. Reaction R05076. No gene is listed for this step.
Step 9: L-erythro-3-Methylmalyl-CoA <=> Propanoyl-CoA + Glyoxylate. Reaction R00934 (BF49_2901), as in step 15 of module M00376.
Step 10: Glyoxylate <=> L-Malyl-CoA. Reaction R00473 (BF49_2901), as in step 5 of module M00012.
Step 11: L-Malyl-CoA <=> (S)-Malate. Reaction R10612. No gene is listed for this step.
Step 12: From the product of step 9: Propanoyl-CoA <=> (S)-Methylmalonyl-CoA. Reaction R01859 (BF49_6363, BF49_6277), as in step 1 of module M00741.
Step 13: (S)-Methylmalonyl-CoA <=> (R)-Methylmalonyl-CoA. Reaction R02765 (BF49_6655), as in step 2 of module M00741.
Step 14: (R)-Methylmalonyl-CoA <=> Succinyl-CoA. Reaction R00833 (BF49_1634, BF49_1637), as in step 3 of module M00741.

## C5 isoprenoid biosynthesis, non-mevalonate pathway (module M00096, partly present)
Step 1: D-Glyceraldehyde 3-phosphate + Pyruvate <=> 1-Deoxy-D-xylulose 5-phosphate. Pyruvate + D-Glyceraldehyde 3-phosphate <=> 1-Deoxy-D-xylulose 5-phosphate + CO2 (R05636, EC 2.2.1.7). Catalysed by 1-deoxy-D-xylulose-5-phosphate synthase: BF49_2076.
Step 2: 1-Deoxy-D-xylulose 5-phosphate <=> 2-C-Methyl-D-erythritol 4-phosphate. 2-C-Methyl-D-erythritol 4-phosphate + NADP+ <=> 1-Deoxy-D-xylulose 5-phosphate + NADPH + H+ (R05688, EC 1.1.1.267). Catalysed by 1-deoxy-D-xylulose-5-phosphate reductoisomerase: BF49_6707.
Step 3: 2-C-Methyl-D-erythritol 4-phosphate <=> 4-(Cytidine 5'-diphospho)-2-C-methyl-D-erythritol. 2-C-Methyl-D-erythritol 4-phosphate + CTP <=> 4-(Cytidine 5'-diphospho)-2-C-methyl-D-erythritol + Diphosphate (R05633, EC 2.7.7.60). Catalysed by 2-C-methyl-D-erythritol 4-phosphate cytidylyltransferase / 2-C-methyl-D-erythritol 2,4-cyclodiphosphate synthase: BF49_7025.
Step 4: 4-(Cytidine 5'-diphospho)-2-C-methyl-D-erythritol <=> 2-Phospho-4-(cytidine 5'-diphospho)-2-C-methyl-D-erythritol. 4-(Cytidine 5'-diphospho)-2-C-methyl-D-erythritol + ATP <=> 2-Phospho-4-(cytidine 5'-diphospho)-2-C-methyl-D-erythritol + ADP (R05634, EC 2.7.1.148). Catalysed by 4-diphosphocytidyl-2-C-methyl-D-erythritol kinase: BF49_2265.
Step 5: 2-Phospho-4-(cytidine 5'-diphospho)-2-C-methyl-D-erythritol <=> 2-C-Methyl-D-erythritol 2,4-cyclodiphosphate. 2-Phospho-4-(cytidine 5'-diphospho)-2-C-methyl-D-erythritol <=> 2-C-Methyl-D-erythritol 2,4-cyclodiphosphate + CMP (R05637, EC 4.6.1.12). Catalysed by 2-C-methyl-D-erythritol 4-phosphate cytidylyltransferase / 2-C-methyl-D-erythritol 2,4-cyclodiphosphate synthase: BF49_7025.
Step 6: 2-C-Methyl-D-erythritol 2,4-cyclodiphosphate <=> 1-Hydroxy-2-methyl-2-butenyl 4-diphosphate. 2-C-Methyl-D-erythritol 2,4-cyclodiphosphate + 2 Reduced ferredoxin <=> 1-Hydroxy-2-methyl-2-butenyl 4-diphosphate + H2O + 2 Oxidized ferredoxin (R08689, EC 1.17.7.1). Catalysed by (E)-4-hydroxy-3-methylbut-2-enyl-diphosphate synthase: BF49_7250. Alternatively: 1-Hydroxy-2-methyl-2-butenyl 4-diphosphate + H2O + Oxidized flavodoxin <=> 2-C-Methyl-D-erythritol 2,4-cyclodiphosphate + Reduced flavodoxin (R10859, EC 1.17.7.3). Catalysed by (E)-4-hydroxy-3-methylbut-2-enyl-diphosphate synthase: BF49_7250.
Step 7: 1-Hydroxy-2-methyl-2-butenyl 4-diphosphate <=> Isopentenyl diphosphate. 1-Hydroxy-2-methyl-2-butenyl 4-diphosphate + 2 Reduced ferredoxin + 2 H+ <=> Isopentenyl diphosphate + 2 Oxidized ferredoxin + H2O (R05884, EC 1.17.7.4). Catalysed by 4-hydroxy-3-methylbut-2-en-1-yl diphosphate reductase: BF49_1684, BF49_3349.
Step 8: Isopentenyl diphosphate <=> Dimethylallyl diphosphate. Reaction R01123. No gene is listed for this step.

## Pimeloyl-ACP biosynthesis, BioC-BioH pathway, malonyl-ACP => pimeloyl-ACP (module M00572, partly present)
Step 1: Malonyl-[acyl-carrier protein] <=> Malonyl-[acp] methyl ester. Reaction R09543. No gene is listed for this step.
Step 2: Malonyl-[acp] methyl ester <=> 3-Ketoglutaryl-[acp] methyl ester. Malonyl-[acp] methyl ester + Malonyl-[acyl-carrier protein] <=> 3-Ketoglutaryl-[acp] methyl ester + CO2 + Acyl-carrier protein (R10115, EC 2.3.1.179, 2.3.1.41). Catalysed by 3-oxoacyl-[acyl-carrier-protein] synthase I: BF49_0065; 3-oxoacyl-[acyl-carrier-protein] synthase II: BF49_0981, BF49_1240, BF49_1241, BF49_2262.
Step 3: 3-Ketoglutaryl-[acp] methyl ester <=> 3-Hydroxyglutaryl-[acp] methyl ester. 3-Ketoglutaryl-[acp] methyl ester + NADPH + H+ <=> 3-Hydroxyglutaryl-[acp] methyl ester + NADP+ (R10116, EC 1.1.1.100). Catalysed by 3-oxoacyl-[acyl-carrier protein] reductase: BF49_0642, BF49_0983, BF49_1943, BF49_3209, BF49_4109, BF49_4115, BF49_4271, BF49_4272, BF49_4978, BF49_6013.
Step 4: 3-Hydroxyglutaryl-[acp] methyl ester <=> Enoylglutaryl-[acp] methyl ester. 3-Hydroxyglutaryl-[acp] methyl ester <=> Enoylglutaryl-[acp] methyl ester + H2O (R10117, EC 4.2.1.59). Catalysed by 3-hydroxyacyl-[acyl-carrier-protein] dehydratase: BF49_1239, BF49_6711.
Step 5: Enoylglutaryl-[acp] methyl ester <=> Glutaryl-[acp] methyl ester. Enoylglutaryl-[acp] methyl ester + NADPH + H+ <=> Glutaryl-[acp] methyl ester + NADP+ (R10118, EC 1.3.1.10). Catalysed by enoyl-[acyl-carrier protein] reductase I: BF49_0064, BF49_2095, BF49_3548, BF49_5248.
Step 6: Glutaryl-[acp] methyl ester <=> 3-Ketopimeloyl-[acp] methyl ester. Glutaryl-[acp] methyl ester + Malonyl-[acyl-carrier protein] <=> 3-Ketopimeloyl-[acp] methyl ester + CO2 + Acyl-carrier protein (R10119, EC 2.3.1.179, 2.3.1.41). Catalysed by 3-oxoacyl-[acyl-carrier-protein] synthase I: BF49_0065; 3-oxoacyl-[acyl-carrier-protein] synthase II: BF49_0981, BF49_1240, BF49_1241, BF49_2262.
Step 7: 3-Ketopimeloyl-[acp] methyl ester <=> 3-Hydroxypimeloyl-[acp] methyl ester. 3-Ketopimeloyl-[acp] methyl ester + NADPH + H+ <=> 3-Hydroxypimeloyl-[acp] methyl ester + NADP+ (R10120, EC 1.1.1.100). Catalysed by 3-oxoacyl-[acyl-carrier protein] reductase: BF49_0642, BF49_0983, BF49_1943, BF49_3209, BF49_4109, BF49_4115, BF49_4271, BF49_4272, BF49_4978, BF49_6013.
Step 8: 3-Hydroxypimeloyl-[acp] methyl ester <=> Enoylpimeloyl-[acp] methyl ester. 3-Hydroxypimeloyl-[acp] methyl ester <=> Enoylpimeloyl-[acp] methyl ester + H2O (R10121, EC 4.2.1.59). Catalysed by 3-hydroxyacyl-[acyl-carrier-protein] dehydratase: BF49_1239, BF49_6711.
Step 9: Enoylpimeloyl-[acp] methyl ester <=> Pimeloyl-[acyl-carrier protein] methyl ester. Enoylpimeloyl-[acp] methyl ester + NADPH + H+ <=> Pimeloyl-[acyl-carrier protein] methyl ester + NADP+ (R10122, EC 1.3.1.10). Catalysed by enoyl-[acyl-carrier protein] reductase I: BF49_0064, BF49_2095, BF49_3548, BF49_5248.
Step 10: Pimeloyl-[acyl-carrier protein] methyl ester <=> Pimeloyl-[acyl-carrier protein]. Reaction R09725. No gene is listed for this step.

## Arginine biosynthesis, glutamate => acetylcitrulline => arginine (module M00845, partly present)
Step 1: L-Glutamate <=> N-Acetyl-L-glutamate. Reaction R00259 (BF49_0575), as in step 1 of module M00028.
Step 2: N-Acetyl-L-glutamate <=> N-Acetyl-L-glutamate 5-phosphate. Reaction R02649 (BF49_3478), as in step 2 of module M00028.
Step 3: N-Acetyl-L-glutamate 5-phosphate <=> N-Acetyl-L-glutamate 5-semialdehyde. Reaction R03443 (BF49_0696, BF49_0697), as in step 3 of module M00028.
Step 4: N-Acetyl-L-glutamate 5-semialdehyde <=> N-Acetylornithine. Reaction R02283 (BF49_6915), as in step 4 of module M00028.
Step 5: N-Acetylornithine + Carbamoyl phosphate <=> N-Acetyl-L-citrulline. Reaction R07245. No gene is listed for this step.
Step 6: N-Acetyl-L-citrulline <=> L-Citrulline. N-Acetyl-L-citrulline + H2O <=> Acetate + L-Citrulline (R09107, EC 3.5.1.16). Catalysed by acetylornithine deacetylase: BF49_0904, BF49_6187.
Step 7: L-Citrulline + L-Aspartate <=> N-(L-Arginino)succinate. ATP + L-Citrulline + L-Aspartate <=> AMP + Diphosphate + N-(L-Arginino)succinate (R01954, EC 6.3.4.5). Catalysed by argininosuccinate synthase: BF49_0323, BF49_0330.
Step 8: N-(L-Arginino)succinate <=> L-Arginine + Fumarate. N-(L-Arginino)succinate <=> Fumarate + L-Arginine (R01086, EC 4.3.2.1). Catalysed by argininosuccinate lyase: BF49_3281.

## Phenylacetate degradation, phenylaxetate => acetyl-CoA/succinyl-CoA (module M00878, partly present)
Step 1: Phenylacetic acid <=> Phenylacetyl-CoA. ATP + Phenylacetic acid + CoA <=> AMP + Diphosphate + Phenylacetyl-CoA (R02539, EC 6.2.1.30). Catalysed by phenylacetate-CoA ligase: BF49_1795.
Step 2: Phenylacetyl-CoA <=> 2-(1,2-Epoxy-1,2-dihydrophenyl)acetyl-CoA. Phenylacetyl-CoA + Oxygen + NADPH + H+ <=> 2-(1,2-Epoxy-1,2-dihydrophenyl)acetyl-CoA + H2O + NADP+ (R09838, EC 1.14.13.149). Catalysed by ring-1,2-phenylacetyl-CoA epoxidase subunit PaaA: BF49_1801; ring-1,2-phenylacetyl-CoA epoxidase subunit PaaB: BF49_1800; ring-1,2-phenylacetyl-CoA epoxidase subunit PaaC: BF49_1799; ring-1,2-phenylacetyl-CoA epoxidase subunit PaaD: BF49_1798; ring-1,2-phenylacetyl-CoA epoxidase subunit PaaE: BF49_1797.
Step 3: 2-(1,2-Epoxy-1,2-dihydrophenyl)acetyl-CoA <=> 2-Oxepin-2(3H)-ylideneacetyl-CoA (R09837, EC 5.3.3.18). Catalysed by 2-(1,2-epoxy-1,2-dihydrophenyl)acetyl-CoA isomerase: BF49_0635, BF49_1750.
Step 4: 2-Oxepin-2(3H)-ylideneacetyl-CoA <=> 3-Oxo-5,6-dehydrosuberyl-CoA semialdehyde. Reaction R09836. No gene is listed for this step.
Step 5: 3-Oxo-5,6-dehydrosuberyl-CoA semialdehyde <=> 3-Oxo-5,6-dehydrosuberyl-CoA. Reaction R09820. No gene is listed for this step.
Step 6: 3-Oxo-5,6-dehydrosuberyl-CoA <=> 5-Carboxy-2-pentenoyl-CoA. 3-Oxo-5,6-dehydrosuberyl-CoA + CoA <=> 5-Carboxy-2-pentenoyl-CoA + Acetyl-CoA (R09839, EC 2.3.1.223). Catalysed by 2-(1,2-epoxy-1,2-dihydrophenyl)acetyl-CoA isomerase: BF49_0635, BF49_1750.
Step 7: 5-Carboxy-2-pentenoyl-CoA <=> (3S)-3-Hydroxyadipyl-CoA. 5-Carboxy-2-pentenoyl-CoA + H2O <=> (3S)-3-Hydroxyadipyl-CoA (R06942, EC 4.2.1.17). Catalysed by enoyl-CoA hydratase: BF49_1656; 3-hydroxyacyl-CoA dehydrogenase / enoyl-CoA hydratase / 3-hydroxybutyryl-CoA epimerase: BF49_2373, BF49_3997.
Step 8: (3S)-3-Hydroxyadipyl-CoA <=> 3-Oxoadipyl-CoA. (3S)-3-Hydroxyadipyl-CoA + NAD+ <=> 3-Oxoadipyl-CoA + NADH + H+ (R06941, EC 1.1.1.157, 1.1.1.35). Catalysed by 3-hydroxybutyryl-CoA dehydrogenase: BF49_3284, BF49_5345, BF49_5546; 3-hydroxyacyl-CoA dehydrogenase / enoyl-CoA hydratase / 3-hydroxybutyryl-CoA epimerase: BF49_2373, BF49_3997.
Step 9: 3-Oxoadipyl-CoA <=> Succinyl-CoA. Succinyl-CoA + Acetyl-CoA <=> CoA + 3-Oxoadipyl-CoA (R00829, EC 2.3.1.16). Catalysed by acetyl-CoA acyltransferase: BF49_2922, BF49_3229, BF49_4174.

## NAD biosynthesis, tryptophan => quinolinate => NAD (module M00912, partly present)
Step 1: L-Tryptophan <=> L-Formylkynurenine. L-Tryptophan + Oxygen <=> L-Formylkynurenine (R00678, EC 1.13.11.11). Catalysed by tryptophan 2,3-dioxygenase: BF49_0901.
Step 2: L-Formylkynurenine <=> L-Kynurenine. L-Formylkynurenine + H2O <=> Formate + L-Kynurenine (R01959, EC 3.5.1.9). Catalysed by arylformamidase: BF49_0902.
Step 3: L-Kynurenine <=> 3-Hydroxy-L-kynurenine. Reaction R01960. No gene is listed for this step.
Step 4: 3-Hydroxy-L-kynurenine <=> 3-Hydroxyanthranilate. 3-Hydroxy-L-kynurenine + H2O <=> 3-Hydroxyanthranilate + L-Alanine (R02668, EC 3.7.1.3). Catalysed by kynureninase: BF49_0900.
Step 5: 3-Hydroxyanthranilate <=> 2-Amino-3-carboxymuconate semialdehyde. Reaction R02665. No gene is listed for this step.
Step 6: 2-Amino-3-carboxymuconate semialdehyde <=> Quinolinate. Quinolinate + H2O <=> 2-Amino-3-carboxymuconate semialdehyde (R04293). Non-enzymatic.
Step 7: Quinolinate <=> Nicotinate D-ribonucleotide. Reaction R03348 (BF49_2248), as in step 3 of module M00115.
Step 8: Nicotinate D-ribonucleotide <=> Deamino-NAD+. Reaction R03005 (BF49_0428), as in step 4 of module M00115.
Step 9: Deamino-NAD+ <=> NAD+. Reaction R00189 (BF49_1266), as in step 5 of module M00115. Alternatively: Reaction R00257 (BF49_6948), as in step 5 of module M00115.
